One subsystem of Gut microbiome atlas model msp_0076, a genome-scale metabolic model of Blautia wexlerae (metagenomic species pangenome msp_0076): 24 reactions.
The model file names no subsystems; reactions are grouped by the subsystem or pathway that their identifiers have in BiGG, VMH, KEGG or MetaCyc, so a group may be only a fragment of its pathway.

- Acetyl-CoA + L-Serine => CoA + O-Acetyl-L-serine in the cytosol. serine O-acetyltransferase (EC 2.3.1.30), no gene assigned.
- H2S + O-Acetyl-L-serine => Acetate + H+ + L-Cysteine in the cytosol. O3-Acetyl-L-serine acetate-lyase (adding hydrogen sulfide) (EC 2.5.1.47, 2.5.1.65, 4.2.99.8), no gene assigned.
- L-Cysteine + O-Acetyl-L-homoserine <=> Acetate + Cystathionine in the cytosol. O-Acetyl-L-homoserine succinate-lyase (adding cysteine) (EC 2.5.1.49, 4.2.99.9), no gene assigned.
- H2O + L-Cysteine => NH3 + Pyruvate + H2S in the cytosol. L-Cysteine L-homocysteine-lyase (deaminating) (EC 4.1.99.1, 4.4.1.1, 4.4.1.8), no gene assigned.
- H2O + L-Cystine <=> NH3 + Pyruvate + Thiocysteine in the cytosol. L-Cystine Lysteine-lyase (deaminating) (EC 4.4.1.1, 4.4.1.8), no gene assigned.
- H2S + O-Acetyl-L-homoserine => Acetate + H+ + Homocysteine in the cytosol. O-Acetyl-L-homoserine acetate-lyase (adding methanethiol) (EC 2.5.1.49, 4.2.99.8, 4.2.99.10), no gene assigned.
- 5-Methyltetrahydrofolate + Homocysteine => L-Methionine + Tetrahydrofolate in the cytosol. 5-Methyltetrahydrofolate:L-homocysteine S-methyltransferase (EC 2.1.1.13, 2.1.1.14), no gene assigned.
- H2O + ATP + L-Methionine <=> Phosphate + PPi + S-Adenosyl-L-methionine in the cytosol. ATP:L-methione S-adenosyltransferase (EC 2.5.1.6), no gene assigned.
- S-Adenosyl-L-methionine + DNA cytosine => S-Adenosyl-homocysteine + H+ + DNA 5-methylcytosine in the cytosol. S-Adenosyl-L-methionine:DNA (cytosine-5-)-methyltransferase (EC 2.1.1.37), no gene assigned.
- H2O + S-Adenosyl-homocysteine <=> Adenine + S-Ribosylhomocysteine in the cytosol. S-Adenosyl-L-homocysteine homocysteinylribohydrolase (EC 3.2.2.9), no gene assigned.
- H2O + 5-Methylthioadenosine <=> Adenine + 5-Methylthio-D-ribose in the cytosol. Methylthioadenosine methylthioribohydrolase (EC 3.2.2.16, 3.2.2.9), no gene assigned.
- H2O + L-Methionine <=> NH3 + 2-Oxobutyrate + MTTL in the cytosol. L-Methionine methanethiol-lyase (deaminating) (EC 4.4.1.11), no gene assigned.
- L-Glutamate + 4-methylthio 2-oxobutyrate <=> 2-Oxoglutarate + L-Methionine in the cytosol. 2-keto-4-methylthiobutyrate transamination (EC 2.6.1.5, 2.6.1.57), no gene assigned.
- 2-Oxoglutarate + L-Cysteine <=> L-Glutamate + Mercaptopyruvate in the cytosol. L-Cysteine:2-oxoglutarate aminotransferase (EC 2.6.1.3, 2.6.1.1), no gene assigned.
- 2-Oxoglutarate + L-Cysteate <=> L-Glutamate + 3-Sulfopyruvate in the cytosol. L-Cysteate:2-oxoglutarate aminotransferase (EC 2.6.1.1), no gene assigned.
- L-Glutamate + 3-Sulfinopyruvate => 2-Oxoglutarate + 3-Sulfinoalanine in the cytosol. 3-Sulfino-L-alanine:2-oxoglutarate aminotransferase (EC 2.6.1.1), no gene assigned.
- NADH + H+ + 3-Sulfopyruvate => NAD + (2R)-3-Sulfolactate in the cytosol. (R)-2-hydroxyacid:NAD+ oxidoreductase (EC 1.1.1.272), no gene assigned.
- NADH + H+ + Mercaptopyruvate => NAD + 3-Mercaptolactate in the cytosol. 3-Mercaptolactate:NAD+ oxidoreductase (EC 1.1.1.27), no gene assigned.
- L-Serine <=> H2O + Dehydroalanine in the cytosol. L-Serine hydro-lyase (deaminating) (EC 4.3.1.17), no gene assigned.
- Acetyl-CoA + L-Homoserine => CoA + O-Acetyl-L-homoserine in the cytosol. Acetyl-CoA:L-homoserine O-acetyltransferase (EC 2.3.1.31), no gene assigned.
- H2S2O3 + O-Acetyl-L-homoserine + trdrd => Acetate + Sulfite + Homocysteine + trdox in the cytosol. O-Acetyl-L-homoserine acetate-lyase (adding methanethiol) (EC 2.5.1.49), no gene assigned.
- Succinyl-CoA + L-Homoserine => CoA + O-Succinyl-L-homoserine in the cytosol. Succinyl-CoA:L-homoserine O-succinyltransferase (EC 2.3.1.46), no gene assigned.
- Putrescine + S-Adenosylmethioninamine => H+ + 5-Methylthioadenosine + Spermidine in the cytosol. S-Adenosylmethioninamine:putrescine 3-aminopropyltransferase (EC 2.5.1.16), no gene assigned.
- Spermidine + S-Adenosylmethioninamine => H+ + 5-Methylthioadenosine + Spermine in the cytosol. S-Adenosylmethioninamine:putrescine 3-aminopropyltransferase (EC 2.5.1.16, 2.5.1.22), no gene assigned.

Subsystem: Cysteine and methionine metabolism